One subsystem of SRR9219993.asm1 (Gibbons-Lab/2021_microbiome_course_data), a genome-scale metabolic model of an organism or community that the file does not name: 11 reactions and 7 genes.
The model file names no subsystems; reactions are grouped by the subsystem or pathway that their identifiers have in BiGG, VMH, KEGG or MetaCyc, so a group may be only a fragment of its pathway.

1. 4 hydroxyphenylacetate 3 monooxygenase FADH2, EC 1.14.14.9
   4-Hydroxyphenylacetate + FADH2 + O2 -> 3-4-Dihydroxyphenylacetate + FAD + H2O  (cytosol)
   Genes: k141_3183_1

2. 3 4 dihydroxyphenylacetate 2 3 dioxygenase, EC 1.13.11.15
   3-4-Dihydroxyphenylacetate + O2 -> 2-Hydroxy-5-carboxymethylmuconate-Semialdehyde + H+  (cytosol)

3. 4 carboxy 2 hydroxymuconate 6 semialdehyde dehydrogenase, EC 1.1.1.312, 1.2.1.60
   2-Hydroxy-5-carboxymethylmuconate-Semialdehyde + H2O + NAD+ -> 5-Carboxymethyl-2-hydroxymuconate + 2 H+ + NADH  (cytosol)
   Genes: k141_2916_132 or k141_696_25

4. 5 carboxymethyl 2 hydroxymuconate delta isomerase, EC 5.3.3.10
   5-Carboxymethyl-2-hydroxymuconate -> 5-Carboxy-2-oxohept-3-enedioate  (cytosol)

5. 5 carboxy 2 oxohept 3 enedioate decarboxylation
   5-Carboxy-2-oxohept-3-enedioate + H+ -> 2-Hydroxyhepta-2-4-dienedioate + CO2  (cytosol)
   Genes: k141_2774_2

6. 2hh24dd hydratase
   2-Hydroxyhepta-2-4-dienedioate + H2O -> 4-Hydroxy-2-ketopimelate  (cytosol)
   Genes: k141_2949_48

7. 4h2kpi Lyase, EC 4.1.2.52
   4-Hydroxy-2-ketopimelate -> Pyruvate + Succinic semialdehyde  (cytosol)
   Genes: k141_3640_4

8. 4 hydroxyphenylacetate 3 monooxygenase FADH2, EC 1.14.14.9
   4 Hydroxyphenylacetic acid C8H8O3 + FADH2 + O2 -> 3-4-Dihydroxyphenylacetate + FAD + H2O  (cytosol)
   Genes: k141_3183_1

9. 3 4 dihydroxyphenylacetate 2 3 dioxygenase, EC 1.13.11.15
   3-4-Dihydroxyphenylacetate + O2 -> 2-Hydroxy-5-carboxymethylmuconate-Semialdehyde + H+  (cytosol)

10. 4 hydroxyphenylacetate 3 monooxygenase nadh, EC 1.14.14.9
   4 Hydroxyphenylacetic acid C8H8O3 + H+ + NADH + O2 -> 3-4-Dihydroxyphenylacetate + H2O + NAD+  (cytosol)
   Genes: k141_3169_147 or k141_3183_1

11. 4 hydroxyphenylacetate 3 monooxygenase nadh, EC 1.14.14.9
   4-Hydroxyphenylacetate + H+ + NADH + O2 -> 3-4-Dihydroxyphenylacetate + H2O + NAD+  (cytosol)
   Genes: k141_3169_147 or k141_3183_1 or (k141_3169_147 and k141_3183_1)

Subsystem: 4 hydroxyphenylacetate catabolism